Glycerolipid metabolism in Bacillus anthracis str. 'Ames Ancestor'
Subsystem of Bacillus anthracis str. 'Ames Ancestor' (ModelSEED/ProjectNotebooks), a genome-scale metabolic model of Bacillus anthracis str. 'Ames Ancestor'. It holds 4 reactions and 7 genes.
The model file names no subsystems; reactions are grouped by the subsystem or pathway that their identifiers have in BiGG, VMH, KEGG or MetaCyc, so a group may be only a fragment of its pathway.

1. ATP:glycerone phosphotransferase, EC 2.7.1.29
   ATP + Glycerone <-> Glycerone-phosphate + ADP  (cytosol)
   Genes: peg_1206

2. Glycerol:NAD+ oxidoreductase, EC 1.1.1.-, 1.1.1.1, 1.1.1.21
   NAD + Glycerol <-> D-Glyceraldehyde + NADH + H+  (cytosol)
   Genes: peg_1041 or peg_4552 or peg_2744

3. D-Glyceraldehyde:NAD+ oxidoreductase, EC 1.2.1.3
   D-Glyceraldehyde + NAD + H2O <-> Glycerate + NADH + 2 H+  (cytosol)
   Genes: peg_1500 or peg_3613

4. ATP:glycerol 3-phosphotransferase, EC 2.7.1.30
   ATP + Glycerol <-> Glycerol-3-phosphate + ADP  (cytosol)
   Genes: peg_1263